One subsystem of SRR9219933.asm1 (Gibbons-Lab/2021_microbiome_course_data), a genome-scale metabolic model of an organism or community that the file does not name: 46 reactions and 27 genes.
The model file names no subsystems; reactions are grouped by the subsystem or pathway that their identifiers have in BiGG, VMH, KEGG or MetaCyc, so a group may be only a fragment of its pathway.

reaction | equation | compartment | EC | gene rule | PMID
Assumed Passive Diffusion into Extracellular Space | (R)-Propane-1,2-diol [cytosol] <=> (R)-Propane-1,2-diol [extracellular space] | several | - | - | -
L arabinitol transport via passive diffusion | L Arabinitol [extracellular space] <=> L Arabinitol [cytosol] | several | - | - | -
4 aminobutyrate reversible transport in via proton symport | 4-Aminobutanoate [extracellular space] + H+ [extracellular space] => 4-Aminobutanoate [cytosol] + H+ [cytosol] | several | - | k141_45_124 | -
Acetaldehyde reversible transport | Acetaldehyde [extracellular space] <=> Acetaldehyde [cytosol] | several | - | none (spontaneous) | -
N-acetyl-D-mannosamine transport via PTS | N-Acetyl-D-mannosamine [extracellular space] + Phosphoenolpyruvate [cytosol] => N-Acetyl-D-mannosamine 6-phosphate [cytosol] + Pyruvate [cytosol] | several | - | k141_46_107 | -
N-acetylneuraminate proton symport | N-Acetylneuraminate [extracellular space] + H+ [extracellular space] => N-Acetylneuraminate [cytosol] + H+ [cytosol] | several | - | k141_45_192 | -
2 oxoglutarate reversible transport via symport | 2-Oxoglutarate [extracellular space] + H+ [extracellular space] => 2-Oxoglutarate [cytosol] + H+ [cytosol] | several | - | k141_46_255 or k141_46_539 | -
L alanine reversible transport via proton symport | L-Alanine [extracellular space] + H+ [extracellular space] => L-Alanine [cytosol] + H+ [cytosol] | several | - | k141_27_52 | -
Alanine-Sodium symporter | L-Alanine [extracellular space] + Sodium [extracellular space] => L-Alanine [cytosol] + Sodium [cytosol] | several | - | k141_27_52 or k141_46_443 | -
L arganine reversible transport via proton symport | L-Arginine [extracellular space] + H+ [extracellular space] => L-Arginine [cytosol] + H+ [cytosol] | several | - | k141_45_124 or k141_46_443 | -
ARGtiDF | L-Arginine [extracellular space] <=> L-Arginine [cytosol] | several | - | k141_46_230 or k141_46_443 | -
CO2 transporter via diffusion | CO2 [extracellular space] <=> CO2 [cytosol] | several | - | none (spontaneous) | -
Deoxyribose transport via ABC system | ATP [cytosol] + Deoxyribose [extracellular space] + H2O [cytosol] => ADP [cytosol] + Deoxyribose [cytosol] + H+ [cytosol] + Phosphate [cytosol] | several | - | k141_46_556 and k141_46_557 and k141_46_559 | -
Ethanolamine transport via diffusion  extracellular | Ethanolamine [extracellular space] <=> Ethanolamine [cytosol] | several | - | - | -
Iron  II  transport | Fe2+ [extracellular space] => Fe2+ [cytosol] | several | - | k141_46_850 | -
Glycoaldehydye reversible transport | Glycolaldehyde [extracellular space] <=> Glycolaldehyde [cytosol] | several | - | - | -
Glyceraldehyde facilitated diffusion | D-Glyceraldehyde [extracellular space] <=> D-Glyceraldehyde [cytosol] | several | - | k141_45_73 | -
Glycolate transport via diffusion | Glycolate [extracellular space] <=> Glycolate [cytosol] | several | - | - | -
Glycerol transport via channel | Glycerol [cytosol] <=> Glycerol [extracellular space] | several | - | k141_45_73 | -
Glycine reversible transport via proton symport | Glycine [extracellular space] + H+ [extracellular space] => Glycine [cytosol] + H+ [cytosol] | several | - | k141_27_52 or k141_27_76 or k141_46_6 | -
Guanine reversible transport via proton symport | Guanine [extracellular space] + H+ [extracellular space] => Guanine [cytosol] + H+ [cytosol] | several | - | k141_46_216 | -
H2O transport via diffusion | H2O [extracellular space] <=> H2O [cytosol] | several | - | k141_45_73 (can also be spontaneous) | -
Hypoxanthine reversible transport via proton symport | H+ [extracellular space] + Hypoxanthine [extracellular space] => H+ [cytosol] + Hypoxanthine [cytosol] | several | - | k141_46_216 | -
Potassium reversible transport  via proton symport | H+ [extracellular space] + Potassium [extracellular space] => H+ [cytosol] + Potassium [cytosol] | several | - | k141_46_982 or k141_46_983 | -
L lysine reversible transport via proton symport | H+ [extracellular space] + L-Lysine [extracellular space] => H+ [cytosol] + L-Lysine [cytosol] | several | - | k141_45_124 | -
LYStiDF | L-Lysine [extracellular space] <=> L-Lysine [cytosol] | several | - | k141_45_124 or k141_46_230 or k141_46_443 | -
Maltotetraose transport via ABC system | ATP [cytosol] + H2O [cytosol] + Maltotetraose [extracellular space] => ADP [cytosol] + H+ [cytosol] + Maltotetraose [cytosol] + Phosphate [cytosol] | several | 3.6.3 | k141_45_6 | -
Maltose transport in via proton symport | H+ [extracellular space] + Maltose [extracellular space] => H+ [cytosol] + Maltose [cytosol] | several | - | k141_45_192 | -
D mannose transport in via proton symport | H+ [extracellular space] + D-Mannose [extracellular space] => H+ [cytosol] + D-Mannose [cytosol] | several | - | k141_45_192 | -
Nicotinic acid transport | Nicotinate [extracellular space] <=> Nicotinate [cytosol] | several | - | - | -
Sodium proton antiporter  HNA is 11 | H+ [extracellular space] + Sodium [cytosol] => H+ [cytosol] + Sodium [extracellular space] | several | - | k141_27_78 or k141_41_21 or k141_46_565 | -
Nicotinamide acid uptake | Nicotinamide [extracellular space] <=> Nicotinamide [cytosol] | several | - | - | -
Ammonia reversible transport | Ammonium [extracellular space] <=> Ammonium [cytosol] | several | - | k141_46_35 | -
NMN permease | NMN [extracellular space] => NMN [cytosol] | several | - | - | -
Octadecenoate  n C181  transport in via uniport | Octadecenoate (n-C18:1) [extracellular space] <=> Octadecenoate (n-C18:1) [cytosol] | several | - | - | -
Heme transport | Protoheme [extracellular space] <=> Protoheme [cytosol] | several | - | - | -
L proline reversible transport via proton symport | H+ [extracellular space] + L-Proline [extracellular space] => H+ [cytosol] + L-Proline [cytosol] | several | - | k141_27_23 or k141_27_76 or k141_46_539 | -
Na+/Proline-L symporter | Sodium [extracellular space] + L-Proline [extracellular space] => Sodium [cytosol] + L-Proline [cytosol] | several | - | k141_27_23 | -
Pyruvate transport in via proton symport | H+ [extracellular space] + Pyruvate [extracellular space] => H+ [cytosol] + Pyruvate [cytosol] | several | - | k141_46_1076 | -
Spermidine transport in via proton antiport | H+ [extracellular space] + Spermidine [cytosol] => H+ [cytosol] + Spermidine [extracellular space] | several | - | - | -
Sucrose transport in via proton symport | H+ [extracellular space] + Sucrose [extracellular space] => H+ [cytosol] + Sucrose [cytosol] | several | - | k141_45_192 | -
Uracil transport via facilated diffusion | Uracil [extracellular space] <=> Uracil [cytosol] | several | - | k141_46_605 | -
Urea transport via facilitate diffusion | Urea [extracellular space] <=> Urea [cytosol] | several | - | k141_45_73 | -
Ornithine transport via diffusion | Ornithine [extracellular space] <=> Ornithine [cytosol] | several | - | k141_46_230 or k141_46_443 | -
Putrescine/ornithine antiporter | Ornithine [cytosol] + Putrescine [extracellular space] <=> Ornithine [extracellular space] + Putrescine [cytosol] | several | - | k141_46_313 | -
Orntithine reversible transport in via proton symport | H+ [extracellular space] + Ornithine [extracellular space] => H+ [cytosol] + Ornithine [cytosol] | several | - | k141_45_124 | -

Genes: k141_45_124, k141_46_107, k141_45_192, k141_46_255, k141_46_539, k141_27_52, k141_46_443, k141_46_230, k141_46_556, k141_46_557, k141_46_559, k141_46_850, k141_45_73, k141_27_76, k141_46_6, k141_46_216, k141_46_982, k141_46_983, k141_45_6, k141_27_78, k141_41_21, k141_46_565, k141_46_35, k141_27_23, k141_46_313, k141_46_1076, k141_46_605

Subsystem: Transport, extracellular